# Metabolic pathways - Mycobacterium tuberculosis HKBS1 (part 1 of 8)
KEGG pathway mtq01100
Organism: Mycobacterium tuberculosis HKBS1 (Prokaryotes > Bacteria > Actinomycetota > Mycobacterium)
Genes are placed on KEGG's reference pathway by orthology. The organism may not use every step.
Class: Pathway map

Fatty acid biosynthesis, elongation (module M00083, complete in this genome):
1) Acetyl-[acyl-carrier protein] + Malonyl-[acyl-carrier protein] <=> Acetoacetyl-[acp]. Acetyl-[acyl-carrier protein] + Malonyl-[acyl-carrier protein] <=> Acetoacetyl-[acp] + CO2 + Acyl-carrier protein (R04355, EC 2.3.1.-). Catalysed by fatty acid synthase, bacteria type: fas (HKBS1_2672).
2) Acetoacetyl-[acp] <=> (3R)-3-Hydroxybutanoyl-[acyl-carrier protein]. (3R)-3-Hydroxybutanoyl-[acyl-carrier protein] + NADP+ <=> Acetoacetyl-[acp] + NADPH + H+ (R04533, EC 1.1.1.100, 2.3.1.-). Catalysed by 3-oxoacyl-[acyl-carrier protein] reductase: fabG4 (HKBS1_0259), fabG2 (HKBS1_1438); fatty acid synthase, bacteria type: fas.
3) (3R)-3-Hydroxybutanoyl-[acyl-carrier protein] <=> But-2-enoyl-[acyl-carrier protein]. (3R)-3-Hydroxybutanoyl-[acyl-carrier protein] <=> But-2-enoyl-[acyl-carrier protein] + H2O (R04428, EC 2.3.1.-). Catalysed by fatty acid synthase, bacteria type: fas.
4) But-2-enoyl-[acyl-carrier protein] <=> Butyryl-[acp]. Butyryl-[acp] + NAD+ <=> But-2-enoyl-[acyl-carrier protein] + NADH + H+ (R04429, EC 2.3.1.-). Catalysed by fatty acid synthase, bacteria type: fas.
5) Butyryl-[acp] + Malonyl-[acyl-carrier protein] <=> 3-Oxohexanoyl-[acp]. Butyryl-[acp] + Malonyl-[acyl-carrier protein] <=> 3-Oxohexanoyl-[acp] + CO2 + Acyl-carrier protein (R04952, EC 2.3.1.-). Catalysed by fatty acid synthase, bacteria type: fas.
6) 3-Oxohexanoyl-[acp] <=> (3R)-3-Hydroxyhexanoyl-[acyl-carrier protein]. (3R)-3-Hydroxyhexanoyl-[acyl-carrier protein] + NADP+ <=> 3-Oxohexanoyl-[acp] + NADPH + H+ (R04953, EC 1.1.1.100, 2.3.1.-). Catalysed by 3-oxoacyl-[acyl-carrier protein] reductase: fabG4, fabG2; fatty acid synthase, bacteria type: fas.
7) (3R)-3-Hydroxyhexanoyl-[acyl-carrier protein] <=> trans-Hex-2-enoyl-[acp]. (3R)-3-Hydroxyhexanoyl-[acyl-carrier protein] <=> trans-Hex-2-enoyl-[acp] + H2O (R04954, EC 2.3.1.-). Catalysed by fatty acid synthase, bacteria type: fas.
8) trans-Hex-2-enoyl-[acp] <=> Hexanoyl-[acp]. Hexanoyl-[acp] + NAD+ <=> trans-Hex-2-enoyl-[acp] + NADH + H+ (R04955, EC 2.3.1.-). Catalysed by fatty acid synthase, bacteria type: fas.
9) Hexanoyl-[acp] + Malonyl-[acyl-carrier protein] <=> 3-Oxooctanoyl-[acp]. Hexanoyl-[acp] + Malonyl-[acyl-carrier protein] <=> 3-Oxooctanoyl-[acp] + CO2 + Acyl-carrier protein (R04957, EC 2.3.1.-). Catalysed by fatty acid synthase, bacteria type: fas.
10) 3-Oxooctanoyl-[acp] <=> (3R)-3-Hydroxyoctanoyl-[acyl-carrier protein]. (3R)-3-Hydroxyoctanoyl-[acyl-carrier protein] + NADP+ <=> 3-Oxooctanoyl-[acp] + NADPH + H+ (R04536, EC 1.1.1.100, 2.3.1.-). Catalysed by 3-oxoacyl-[acyl-carrier protein] reductase: fabG4, fabG2; fatty acid synthase, bacteria type: fas.
11) (3R)-3-Hydroxyoctanoyl-[acyl-carrier protein] <=> trans-Oct-2-enoyl-[acp]. (3R)-3-Hydroxyoctanoyl-[acyl-carrier protein] <=> trans-Oct-2-enoyl-[acp] + H2O (R04537, EC 2.3.1.-). Catalysed by fatty acid synthase, bacteria type: fas.
12) trans-Oct-2-enoyl-[acp] <=> Octanoyl-[acp]. Octanoyl-[acp] + NAD+ <=> trans-Oct-2-enoyl-[acp] + NADH + H+ (R04958, EC 2.3.1.-). Catalysed by fatty acid synthase, bacteria type: fas.
13) Octanoyl-[acp] + Malonyl-[acyl-carrier protein] <=> 3-Oxodecanoyl-[acp]. Octanoyl-[acp] + Malonyl-[acyl-carrier protein] <=> 3-Oxodecanoyl-[acp] + CO2 + Acyl-carrier protein (R04960, EC 2.3.1.-). Catalysed by fatty acid synthase, bacteria type: fas.
14) 3-Oxodecanoyl-[acp] <=> (3R)-3-Hydroxydecanoyl-[acyl-carrier protein]. (3R)-3-Hydroxydecanoyl-[acyl-carrier protein] + NADP+ <=> 3-Oxodecanoyl-[acp] + NADPH (R04534, EC 1.1.1.100, 2.3.1.-). Catalysed by 3-oxoacyl-[acyl-carrier protein] reductase: fabG4, fabG2; fatty acid synthase, bacteria type: fas.
15) (3R)-3-Hydroxydecanoyl-[acyl-carrier protein] <=> trans-Dec-2-enoyl-[acp]. (3R)-3-Hydroxydecanoyl-[acyl-carrier protein] <=> trans-Dec-2-enoyl-[acp] + H2O (R04535, EC 2.3.1.-). Catalysed by fatty acid synthase, bacteria type: fas.
16) trans-Dec-2-enoyl-[acp] <=> Decanoyl-[acp]. Decanoyl-[acp] + NAD+ <=> trans-Dec-2-enoyl-[acp] + NADH + H+ (R04961, EC 2.3.1.-). Catalysed by fatty acid synthase, bacteria type: fas.
17) Decanoyl-[acp] + Malonyl-[acyl-carrier protein] <=> 3-Oxododecanoyl-[acp]. Decanoyl-[acp] + Malonyl-[acyl-carrier protein] <=> 3-Oxododecanoyl-[acp] + CO2 + Acyl-carrier protein (R04963, EC 2.3.1.-). Catalysed by fatty acid synthase, bacteria type: fas.
18) 3-Oxododecanoyl-[acp] <=> (3R)-3-Hydroxydodecanoyl-[acyl-carrier protein]. (3R)-3-Hydroxydodecanoyl-[acyl-carrier protein] + NADP+ <=> 3-Oxododecanoyl-[acp] + NADPH + H+ (R04964, EC 1.1.1.100, 2.3.1.-). Catalysed by 3-oxoacyl-[acyl-carrier protein] reductase: fabG4, fabG2; fatty acid synthase, bacteria type: fas.
19) (3R)-3-Hydroxydodecanoyl-[acyl-carrier protein] <=> trans-Dodec-2-enoyl-[acp]. (3R)-3-Hydroxydodecanoyl-[acyl-carrier protein] <=> trans-Dodec-2-enoyl-[acp] + H2O (R04965, EC 2.3.1.-). Catalysed by fatty acid synthase, bacteria type: fas.
20) trans-Dodec-2-enoyl-[acp] <=> Dodecanoyl-[acyl-carrier protein]. Dodecanoyl-[acyl-carrier protein] + NAD+ <=> trans-Dodec-2-enoyl-[acp] + NADH + H+ (R04724, EC 2.3.1.-). Catalysed by fatty acid synthase, bacteria type: fas.
21) Dodecanoyl-[acyl-carrier protein] + Malonyl-[acyl-carrier protein] <=> 3-Oxotetradecanoyl-[acp]. Dodecanoyl-[acyl-carrier protein] + Malonyl-[acyl-carrier protein] <=> 3-Oxotetradecanoyl-[acp] + CO2 + Acyl-carrier protein (R04726, EC 2.3.1.-). Catalysed by fatty acid synthase, bacteria type: fas.
22) 3-Oxotetradecanoyl-[acp] <=> (3R)-3-Hydroxytetradecanoyl-[acyl-carrier protein]. (3R)-3-Hydroxytetradecanoyl-[acyl-carrier protein] + NADP+ <=> 3-Oxotetradecanoyl-[acp] + NADPH + H+ (R04566, EC 1.1.1.100, 2.3.1.-). Catalysed by 3-oxoacyl-[acyl-carrier protein] reductase: fabG4, fabG2; fatty acid synthase, bacteria type: fas.
23) (3R)-3-Hydroxytetradecanoyl-[acyl-carrier protein] <=> trans-Tetradec-2-enoyl-[acp]. (3R)-3-Hydroxytetradecanoyl-[acyl-carrier protein] <=> trans-Tetradec-2-enoyl-[acp] + H2O (R04568, EC 2.3.1.-). Catalysed by fatty acid synthase, bacteria type: fas.
24) trans-Tetradec-2-enoyl-[acp] <=> Tetradecanoyl-[acp]. Tetradecanoyl-[acp] + NAD+ <=> trans-Tetradec-2-enoyl-[acp] + NADH + H+ (R04966, EC 2.3.1.-). Catalysed by fatty acid synthase, bacteria type: fas.
25) Tetradecanoyl-[acp] + Malonyl-[acyl-carrier protein] <=> 3-Oxohexadecanoyl-[acp]. Tetradecanoyl-[acp] + Malonyl-[acyl-carrier protein] <=> 3-Oxohexadecanoyl-[acp] + CO2 + Acyl-carrier protein (R04968, EC 2.3.1.-). Catalysed by fatty acid synthase, bacteria type: fas.
26) 3-Oxohexadecanoyl-[acp] <=> (3R)-3-Hydroxypalmitoyl-[acyl-carrier protein]. (3R)-3-Hydroxypalmitoyl-[acyl-carrier protein] + NADP+ <=> 3-Oxohexadecanoyl-[acp] + NADPH + H+ (R04543, EC 1.1.1.100, 2.3.1.-). Catalysed by 3-oxoacyl-[acyl-carrier protein] reductase: fabG4, fabG2; fatty acid synthase, bacteria type: fas.
27) (3R)-3-Hydroxypalmitoyl-[acyl-carrier protein] <=> trans-Hexadec-2-enoyl-[acp]. (3R)-3-Hydroxypalmitoyl-[acyl-carrier protein] <=> trans-Hexadec-2-enoyl-[acp] + H2O (R04544, EC 2.3.1.-). Catalysed by fatty acid synthase, bacteria type: fas.
28) trans-Hexadec-2-enoyl-[acp] <=> Hexadecanoyl-[acp]. Hexadecanoyl-[acp] + NAD+ <=> trans-Hexadec-2-enoyl-[acp] + NADH + H+ (R04969, EC 2.3.1.-). Catalysed by fatty acid synthase, bacteria type: fas.

beta-Oxidation (module M00087, complete in this genome):
1) Palmitoyl-CoA <=> trans-Hexadec-2-enoyl-CoA. Palmitoyl-CoA + FAD <=> trans-Hexadec-2-enoyl-CoA + FADH2 (R01279, EC 1.3.8.7, 1.3.8.8). Catalysed by acyl-CoA dehydrogenase: fadE1 (HKBS1_0141), fadE2 (HKBS1_0167), fadE4 (HKBS1_0247), fadE13 (HKBS1_1027), fadE23 (HKBS1_3315); long-chain-acyl-CoA dehydrogenase: fadE20 (HKBS1_2874).
2) trans-Hexadec-2-enoyl-CoA <=> (S)-3-Hydroxyhexadecanoyl-CoA. (S)-3-Hydroxyhexadecanoyl-CoA <=> trans-Hexadec-2-enoyl-CoA + H2O (R04738, EC 4.2.1.17). Catalysed by enoyl-CoA hydratase: echA8 (HKBS1_1133), echA12 (HKBS1_1572), echA14 (HKBS1_2631), echA17 (HKBS1_3205); 3-hydroxyacyl-CoA dehydrogenase / enoyl-CoA hydratase / 3-hydroxybutyryl-CoA epimerase: fadB (HKBS1_0903).
3) (S)-3-Hydroxyhexadecanoyl-CoA <=> 3-Oxopalmitoyl-CoA. (S)-3-Hydroxyhexadecanoyl-CoA + NAD+ <=> 3-Oxopalmitoyl-CoA + NADH + H+ (R04737, EC 1.1.1.35). Catalysed by 3-hydroxyacyl-CoA dehydrogenase / enoyl-CoA hydratase / 3-hydroxybutyryl-CoA epimerase: fadB.
4) 3-Oxopalmitoyl-CoA <=> Tetradecanoyl-CoA + Acetyl-CoA. Tetradecanoyl-CoA + Acetyl-CoA <=> CoA + 3-Oxopalmitoyl-CoA (R03991, EC 2.3.1.16). Catalysed by acetyl-CoA acyltransferase: ltp1 (HKBS1_2942), fadA5 (HKBS1_3759), fadA6 (HKBS1_3769).
5) Tetradecanoyl-CoA <=> trans-Tetradec-2-enoyl-CoA. Tetradecanoyl-CoA + FAD <=> trans-Tetradec-2-enoyl-CoA + FADH2 (R03990, EC 1.3.8.7, 1.3.8.8). Catalysed by acyl-CoA dehydrogenase: fadE1, fadE2, fadE4, fadE13, fadE23; long-chain-acyl-CoA dehydrogenase: fadE20.
6) trans-Tetradec-2-enoyl-CoA <=> (S)-3-Hydroxytetradecanoyl-CoA. (S)-3-Hydroxytetradecanoyl-CoA <=> trans-Tetradec-2-enoyl-CoA + H2O (R04740, EC 4.2.1.17). Catalysed by enoyl-CoA hydratase: echA8, echA12, echA14, echA17; 3-hydroxyacyl-CoA dehydrogenase / enoyl-CoA hydratase / 3-hydroxybutyryl-CoA epimerase: fadB.
7) (S)-3-Hydroxytetradecanoyl-CoA <=> 3-Oxotetradecanoyl-CoA. (S)-3-Hydroxytetradecanoyl-CoA + NAD+ <=> 3-Oxotetradecanoyl-CoA + NADH (R04739, EC 1.1.1.35). Catalysed by 3-hydroxyacyl-CoA dehydrogenase / enoyl-CoA hydratase / 3-hydroxybutyryl-CoA epimerase: fadB.
8) 3-Oxotetradecanoyl-CoA <=> Lauroyl-CoA + Acetyl-CoA. Lauroyl-CoA + Acetyl-CoA <=> CoA + 3-Oxotetradecanoyl-CoA (R03858, EC 2.3.1.16). Catalysed by acetyl-CoA acyltransferase: ltp1, fadA5, fadA6.
9) Lauroyl-CoA <=> 2-trans-Dodecenoyl-CoA. Lauroyl-CoA + FAD <=> 2-trans-Dodecenoyl-CoA + FADH2 (R03857, EC 1.3.8.7, 1.3.8.8). Catalysed by acyl-CoA dehydrogenase: fadE1, fadE2, fadE4, fadE13, fadE23; long-chain-acyl-CoA dehydrogenase: fadE20.
10) 2-trans-Dodecenoyl-CoA <=> (S)-3-Hydroxydodecanoyl-CoA. (S)-3-Hydroxydodecanoyl-CoA <=> 2-trans-Dodecenoyl-CoA + H2O (R04170, EC 4.2.1.17). Catalysed by enoyl-CoA hydratase: echA8, echA12, echA14, echA17; 3-hydroxyacyl-CoA dehydrogenase / enoyl-CoA hydratase / 3-hydroxybutyryl-CoA epimerase: fadB.
11) (S)-3-Hydroxydodecanoyl-CoA <=> 3-Oxododecanoyl-CoA. (S)-3-Hydroxydodecanoyl-CoA + NAD+ <=> 3-Oxododecanoyl-CoA + NADH + H+ (R04741, EC 1.1.1.35). Catalysed by 3-hydroxyacyl-CoA dehydrogenase / enoyl-CoA hydratase / 3-hydroxybutyryl-CoA epimerase: fadB.
12) 3-Oxododecanoyl-CoA <=> Decanoyl-CoA + Acetyl-CoA. Decanoyl-CoA + Acetyl-CoA <=> CoA + 3-Oxododecanoyl-CoA (R04742, EC 2.3.1.16). Catalysed by acetyl-CoA acyltransferase: ltp1, fadA5, fadA6.
13) Decanoyl-CoA <=> trans-Dec-2-enoyl-CoA. Decanoyl-CoA + FAD <=> trans-Dec-2-enoyl-CoA + FADH2 (R04754, EC 1.3.8.7, 1.3.8.8). Catalysed by acyl-CoA dehydrogenase: fadE1, fadE2, fadE4, fadE13, fadE23; long-chain-acyl-CoA dehydrogenase: fadE20.
14) trans-Dec-2-enoyl-CoA <=> (S)-Hydroxydecanoyl-CoA. (S)-Hydroxydecanoyl-CoA <=> trans-Dec-2-enoyl-CoA + H2O (R04744, EC 4.2.1.17). Catalysed by enoyl-CoA hydratase: echA8, echA12, echA14, echA17; 3-hydroxyacyl-CoA dehydrogenase / enoyl-CoA hydratase / 3-hydroxybutyryl-CoA epimerase: fadB.
15) (S)-Hydroxydecanoyl-CoA <=> 3-Oxodecanoyl-CoA. Reaction R04743. No gene is listed for this step.
16) 3-Oxodecanoyl-CoA <=> Octanoyl-CoA + Acetyl-CoA. Octanoyl-CoA + Acetyl-CoA <=> CoA + 3-Oxodecanoyl-CoA (R03778, EC 2.3.1.16). Catalysed by acetyl-CoA acyltransferase: ltp1, fadA5, fadA6.
17) Octanoyl-CoA <=> trans-Oct-2-enoyl-CoA. Octanoyl-CoA + FAD <=> trans-Oct-2-enoyl-CoA + FADH2 (R03777, EC 1.3.8.7, 1.3.8.8). Catalysed by acyl-CoA dehydrogenase: fadE1, fadE2, fadE4, fadE13, fadE23; long-chain-acyl-CoA dehydrogenase: fadE20.
18) trans-Oct-2-enoyl-CoA <=> (S)-3-Hydroxyoctanoyl-CoA. (S)-3-Hydroxyoctanoyl-CoA <=> trans-Oct-2-enoyl-CoA + H2O (R04746, EC 4.2.1.17). Catalysed by enoyl-CoA hydratase: echA8, echA12, echA14, echA17; 3-hydroxyacyl-CoA dehydrogenase / enoyl-CoA hydratase / 3-hydroxybutyryl-CoA epimerase: fadB.
19) (S)-3-Hydroxyoctanoyl-CoA <=> 3-Oxooctanoyl-CoA. (S)-3-Hydroxyoctanoyl-CoA + NAD+ <=> 3-Oxooctanoyl-CoA + NADH + H+ (R04745, EC 1.1.1.35). Catalysed by 3-hydroxyacyl-CoA dehydrogenase / enoyl-CoA hydratase / 3-hydroxybutyryl-CoA epimerase: fadB.
20) 3-Oxooctanoyl-CoA <=> Hexanoyl-CoA + Acetyl-CoA. Hexanoyl-CoA + Acetyl-CoA <=> CoA + 3-Oxooctanoyl-CoA (R04747, EC 2.3.1.16). Catalysed by acetyl-CoA acyltransferase: ltp1, fadA5, fadA6.
21) Hexanoyl-CoA <=> trans-Hex-2-enoyl-CoA. Hexanoyl-CoA + FAD <=> trans-Hex-2-enoyl-CoA + FADH2 (R04751, EC 1.3.8.7, 1.3.8.8). Catalysed by acyl-CoA dehydrogenase: fadE1, fadE2, fadE4, fadE13, fadE23; long-chain-acyl-CoA dehydrogenase: fadE20.
22) trans-Hex-2-enoyl-CoA <=> (S)-Hydroxyhexanoyl-CoA. (S)-Hydroxyhexanoyl-CoA <=> trans-Hex-2-enoyl-CoA + H2O (R04749, EC 4.2.1.17). Catalysed by enoyl-CoA hydratase: echA8, echA12, echA14, echA17; 3-hydroxyacyl-CoA dehydrogenase / enoyl-CoA hydratase / 3-hydroxybutyryl-CoA epimerase: fadB.
23) (S)-Hydroxyhexanoyl-CoA <=> 3-Oxohexanoyl-CoA. (S)-Hydroxyhexanoyl-CoA + NAD+ <=> 3-Oxohexanoyl-CoA + NADH + H+ (R04748, EC 1.1.1.35). Catalysed by 3-hydroxyacyl-CoA dehydrogenase / enoyl-CoA hydratase / 3-hydroxybutyryl-CoA epimerase: fadB.
24) 3-Oxohexanoyl-CoA <=> Butanoyl-CoA + Acetyl-CoA. Acetyl-CoA + Butanoyl-CoA <=> CoA + 3-Oxohexanoyl-CoA (R01177, EC 2.3.1.16, 2.3.1.9). Catalysed by acetyl-CoA C-acetyltransferase: fadA2 (HKBS1_0260), fadA (HKBS1_0902), HKBS1_0962, fadA3 (HKBS1_1137), fadA4 (HKBS1_1411), HKBS1_1960, ltp3 (HKBS1_3736); acetyl-CoA acyltransferase: ltp1, fadA5, fadA6.
25) Butanoyl-CoA <=> Crotonoyl-CoA. Butanoyl-CoA + FAD <=> FADH2 + Crotonoyl-CoA (R01175, EC 1.3.8.7). Catalysed by acyl-CoA dehydrogenase: fadE1, fadE2, fadE4, fadE13, fadE23.
26) Crotonoyl-CoA <=> (S)-3-Hydroxybutanoyl-CoA. (S)-3-Hydroxybutanoyl-CoA <=> Crotonoyl-CoA + H2O (R03026, EC 4.2.1.17). Catalysed by enoyl-CoA hydratase: echA8, echA12, echA14, echA17; 3-hydroxyacyl-CoA dehydrogenase / enoyl-CoA hydratase / 3-hydroxybutyryl-CoA epimerase: fadB.
27) (S)-3-Hydroxybutanoyl-CoA <=> Acetoacetyl-CoA. (S)-3-Hydroxybutanoyl-CoA + NAD+ <=> Acetoacetyl-CoA + NADH + H+ (R01975, EC 1.1.1.35). Catalysed by 3-hydroxyacyl-CoA dehydrogenase / enoyl-CoA hydratase / 3-hydroxybutyryl-CoA epimerase: fadB.
28) Acetoacetyl-CoA <=> Acetyl-CoA. 2 Acetyl-CoA <=> CoA + Acetoacetyl-CoA (R00238, EC 2.3.1.16, 2.3.1.9). Catalysed by acetyl-CoA C-acetyltransferase: fadA2, fadA, HKBS1_0962, fadA3, fadA4, HKBS1_1960, ltp3; acetyl-CoA acyltransferase: ltp1, fadA5, fadA6.

Meromycolic acid biosynthesis, initiation and elongation FAS II (KasA and KasB) (module M00886, complete in this genome):
1) Acetyl-CoA <=> Malonyl-CoA. ATP + Acetyl-CoA + HCO3- <=> ADP + Orthophosphate + Malonyl-CoA (R00742, EC 6.4.1.2). Catalysed by acetyl-CoA carboxylase biotin carboxyl carrier protein: HKBS1_3405; acetyl-CoA/propionyl-CoA/long-chain acyl-CoA carboxylase, biotin carboxylase, biotin carboxyl carrier protein: accA3 (HKBS1_3473); acetyl-CoA/propionyl-CoA carboxylase carboxyl transferase subunit: accD6 (HKBS1_2377).
2) Malonyl-CoA + Acyl-carrier protein <=> Malonyl-[acyl-carrier protein]. Malonyl-CoA + Acyl-carrier protein <=> CoA + Malonyl-[acyl-carrier protein] (R01626, EC 2.3.1.39, 2.3.1.-). Catalysed by [acyl-carrier-protein] S-malonyltransferase: fabD2 (HKBS1_0681), fabD (HKBS1_2373); fatty acid synthase, bacteria type: fas.
3) Long-chain acyl-CoA + Malonyl-[acyl-carrier protein] => Long-chain 3-oxoacyl-[acyl-carrier protein]. Long-chain acyl-CoA + Malonyl-[acyl-carrier protein] <=> Long-chain 3-oxoacyl-[acyl-carrier protein] + CoA + CO2 (R13257, EC 2.3.1.301). Catalysed by mycobacterial beta-ketoacyl-[acyl-carrier protein] synthase III: fabH (HKBS1_0557).
4) From the product of step 2: Long-chain acyl-[acyl-carrier protein] + Malonyl-[acyl-carrier protein] => Long-chain 3-oxoacyl-[acyl-carrier protein]. Long-chain acyl-[acyl-carrier protein] + Malonyl-[acyl-carrier protein] <=> Long-chain 3-oxoacyl-[acyl-carrier protein] + CO2 + Acyl-carrier protein (R13258, EC 2.3.1.293). Catalysed by meromycolic acid 3-oxoacyl-[acyl-carrier protein] synthase I: HKBS1_2375.
5) Long-chain 3-oxoacyl-[acyl-carrier protein] => Long-chain (3R)-3-hydroxyacyl-[acyl-carrier protein]. Long-chain (3R)-3-hydroxyacyl-[acyl-carrier protein] + NADP+ <=> Long-chain 3-oxoacyl-[acyl-carrier protein] + NADPH + H+ (R13259, EC 1.1.1.-). Catalysed by meromycolic acid 3-oxoacyl-[acyl-carrier protein] reductase: fabG1 (HKBS1_1584).
6) Long-chain (3R)-3-hydroxyacyl-[acyl-carrier protein] => Long-chain trans-2-enoyl-[acyl-carrier protein]. Long-chain (3R)-3-hydroxyacyl-[acyl-carrier protein] <=> Long-chain trans-2-enoyl-[acyl-carrier protein] + H2O (R13260, EC 4.2.1.-). Catalysed by meromycolic acid (3R)-3-hydroxyacyl-[acyl-carrier protein] dehydratase HadA: HKBS1_0667; meromycolic acid (3R)-3-hydroxyacyl-[acyl-carrier protein] dehydratase HadB: hadB (HKBS1_0668).
7) Long-chain trans-2-enoyl-[acyl-carrier protein] => Long-chain acyl-[acyl-carrier protein]. Long-chain acyl-[acyl-carrier protein] + NAD+ <=> Long-chain trans-2-enoyl-[acyl-carrier protein] + NADH + H+ (R13261, EC 1.3.1.118). Catalysed by meromycolic acid enoyl-[acyl-carrier protein] reductase: inhA (HKBS1_1585).
8) From the product of step 2: Very-long-chain acyl-[acyl-carrier protein] + Malonyl-[acyl-carrier protein] => Very-long-chain 3-oxoacyl-[acyl-carrier protein]. Very-long-chain acyl-[acyl-carrier protein] + Malonyl-[acyl-carrier protein] <=> Very-long-chain 3-oxoacyl-[acyl-carrier protein] + CO2 + Acyl-carrier protein (R13262, EC 2.3.1.293). Catalysed by meromycolic acid 3-oxoacyl-[acyl-carrier protein] synthase I: HKBS1_2375.
9) Very-long-chain 3-oxoacyl-[acyl-carrier protein] => Very-long-chain (3R)-3-hydroxyacyl-[acyl-carrier protein]. Very-long-chain (3R)-3-hydroxyacyl-[acyl-carrier protein] + NADP+ <=> Very-long-chain 3-oxoacyl-[acyl-carrier protein] + NADPH + H+ (R13263, EC 1.1.1.-). Catalysed by meromycolic acid 3-oxoacyl-[acyl-carrier protein] reductase: fabG1.
10) Very-long-chain (3R)-3-hydroxyacyl-[acyl-carrier protein] => Very-long-chain trans-2-enoyl-[acyl-carrier protein]. Very-long-chain (3R)-3-hydroxyacyl-[acyl-carrier protein] <=> Very-long-chain trans-2-enoyl-[acyl-carrier protein] + H2O (R13264, EC 4.2.1.-). Catalysed by meromycolic acid (3R)-3-hydroxyacyl-[acyl-carrier protein] dehydratase HadA: HKBS1_0667; meromycolic acid (3R)-3-hydroxyacyl-[acyl-carrier protein] dehydratase HadB: hadB.
11) Very-long-chain trans-2-enoyl-[acyl-carrier protein] => Very-long-chain acyl-[acyl-carrier protein]. Very-long-chain acyl-[acyl-carrier protein] + NAD+ <=> Very-long-chain trans-2-enoyl-[acyl-carrier protein] + NADH + H+ (R13265, EC 1.3.1.118). Catalysed by meromycolic acid enoyl-[acyl-carrier protein] reductase: inhA.
12) From the product of step 2: Ultra-long-chain mono-unsaturated acyl-[acyl-carrier protein] + Malonyl-[acyl-carrier protein] <=> Ultra-long-chain mono-unsaturated 3-oxo-fatty acyl-[acyl-carrier protein]. Ultra-long-chain mono-unsaturated acyl-[acyl-carrier protein] + Malonyl-[acyl-carrier protein] <=> Ultra-long-chain mono-unsaturated 3-oxo-fatty acyl-[acyl-carrier protein] + CO2 + Acyl-carrier protein (R13266, EC 2.3.1.293). Catalysed by meromycolic acid 3-oxoacyl-[acyl-carrier protein] synthase I: HKBS1_2375.
13) Ultra-long-chain mono-unsaturated 3-oxo-fatty acyl-[acyl-carrier protein] <=> Ultra-long-chain mono-unsaturated (3R)-3-hydroxyacyl-[acyl-carrier protein]. Ultra-long-chain mono-unsaturated (3R)-3-hydroxyacyl-[acyl-carrier protein] + NADP+ <=> Ultra-long-chain mono-unsaturated 3-oxo-fatty acyl-[acyl-carrier protein] + NADPH + H+ (R13267, EC 1.1.1.-). Catalysed by meromycolic acid 3-oxoacyl-[acyl-carrier protein] reductase: fabG1.
14) Ultra-long-chain mono-unsaturated (3R)-3-hydroxyacyl-[acyl-carrier protein] <=> Ultra-long-chain mono-unsaturated trans-2-enoyl-[acyl-carrier protein]. Ultra-long-chain mono-unsaturated (3R)-3-hydroxyacyl-[acyl-carrier protein] <=> Ultra-long-chain mono-unsaturated trans-2-enoyl-[acyl-carrier protein] + H2O (R13268, EC 4.2.1.-). Catalysed by meromycolic acid (3R)-3-hydroxyacyl-[acyl-carrier protein] dehydratase HadA: HKBS1_0667; meromycolic acid (3R)-3-hydroxyacyl-[acyl-carrier protein] dehydratase HadB: hadB.
15) Ultra-long-chain mono-unsaturated trans-2-enoyl-[acyl-carrier protein] <=> Ultra-long-chain mono-unsaturated acyl-[acyl-carrier protein]. Ultra-long-chain mono-unsaturated acyl-[acyl-carrier protein] + NAD+ <=> Ultra-long-chain mono-unsaturated trans-2-enoyl-[acyl-carrier protein] + NADH + H+ (R13269, EC 1.3.1.118). Catalysed by meromycolic acid enoyl-[acyl-carrier protein] reductase: inhA.
16) From the product of step 2: Ultra-long-chain di-unsaturated acyl-[acyl-carrier protein] + Malonyl-[acyl-carrier protein] <=> Ultra-long-chain di-unsaturated 3-oxo-fatty acyl-[acyl-carrier protein]. Ultra-long-chain di-unsaturated acyl-[acyl-carrier protein] + Malonyl-[acyl-carrier protein] <=> Ultra-long-chain di-unsaturated 3-oxo-fatty acyl-[acyl-carrier protein] + CO2 + Acyl-carrier protein (R13270, EC 2.3.1.294). Catalysed by meromycolic acid 3-oxoacyl-[acyl-carrier protein] synthase II: kasB (HKBS1_2376).
17) Ultra-long-chain di-unsaturated 3-oxo-fatty acyl-[acyl-carrier protein] <=> Ultra-long-chain di-unsaturated (3R)-3-hydroxyacyl-[acyl-carrier protein]. Ultra-long-chain di-unsaturated (3R)-3-hydroxyacyl-[acyl-carrier protein] + NADP+ <=> Ultra-long-chain di-unsaturated 3-oxo-fatty acyl-[acyl-carrier protein] + NADPH + H+ (R13271, EC 1.1.1.-). Catalysed by meromycolic acid 3-oxoacyl-[acyl-carrier protein] reductase: fabG1.
18) Ultra-long-chain di-unsaturated (3R)-3-hydroxyacyl-[acyl-carrier protein] <=> Ultra-long-chain di-unsaturated trans-2-enoyl-[acyl-carrier protein]. Ultra-long-chain di-unsaturated (3R)-3-hydroxyacyl-[acyl-carrier protein] <=> Ultra-long-chain di-unsaturated trans-2-enoyl-[acyl-carrier protein] + H2O (R13272, EC 4.2.1.-). Catalysed by meromycolic acid (3R)-3-hydroxyacyl-[acyl-carrier protein] dehydratase HadB: hadB; meromycolic acid (3R)-3-hydroxyacyl-[acyl-carrier protein] dehydratase HadC: HKBS1_0669; meromycolic acid (3R)-3-hydroxyacyl-[acyl-carrier protein] dehydratase HadD: HKBS1_0526.
19) Ultra-long-chain di-unsaturated trans-2-enoyl-[acyl-carrier protein] <=> Ultra-long-chain di-unsaturated acyl-[acyl-carrier protein]. Ultra-long-chain di-unsaturated acyl-[acyl-carrier protein] + NAD+ <=> Ultra-long-chain di-unsaturated trans-2-enoyl-[acyl-carrier protein] + NADH + H+ (R13273, EC 1.3.1.118). Catalysed by meromycolic acid enoyl-[acyl-carrier protein] reductase: inhA.

Citrate cycle (TCA cycle, Krebs cycle) (module M00009, complete in this genome):
1) Acetyl-CoA + Oxaloacetate <=> Citrate. Citrate + CoA <=> Acetyl-CoA + H2O + Oxaloacetate (R00351, EC 2.3.3.1, 2.3.3.5). Catalysed by citrate synthase: citA (HKBS1_0935), gltA2 (HKBS1_0942); 2-methylcitrate synthase: gltA1 (HKBS1_1200).
2) Citrate <=> Isocitrate. Citrate <=> cis-Aconitate + H2O (R01325, EC 4.2.1.3). Catalysed by aconitate hydratase A / 2-methylisocitrate dehydratase: acn (HKBS1_1576). Then: Isocitrate <=> cis-Aconitate + H2O (R01900, EC 4.2.1.3). Catalysed by aconitate hydratase A / 2-methylisocitrate dehydratase: acn. Alternatively: Citrate <=> Isocitrate (R01324, EC 4.2.1.3). Catalysed by aconitate hydratase A / 2-methylisocitrate dehydratase: acn.
3) Isocitrate <=> 2-Oxoglutarate. Isocitrate + NADP+ <=> Oxalosuccinate + NADPH + H+ (R01899, EC 1.1.1.42). Catalysed by isocitrate dehydrogenase: icd2 (HKBS1_0073), icd1 (HKBS1_3534). Then: Oxalosuccinate <=> 2-Oxoglutarate + CO2 (R00268, EC 1.1.1.42). Catalysed by isocitrate dehydrogenase: icd2, icd1. Alternatively: Isocitrate + NADP+ <=> 2-Oxoglutarate + CO2 + NADPH + H+ (R00267, EC 1.1.1.42). Catalysed by isocitrate dehydrogenase: icd2, icd1.
4) 2-Oxoglutarate + Enzyme N6-(lipoyl)lysine => [Dihydrolipoyllysine-residue succinyltransferase] S-succinyldihydrolipoyllysine. 2-Oxoglutarate + Thiamin diphosphate <=> 3-Carboxy-1-hydroxypropyl-ThPP + CO2 (R00621, EC 1.2.4.2). Catalysed by multifunctional 2-oxoglutarate metabolism enzyme: kgd (HKBS1_1330). Then: 3-Carboxy-1-hydroxypropyl-ThPP + Enzyme N6-(lipoyl)lysine <=> [Dihydrolipoyllysine-residue succinyltransferase] S-succinyldihydrolipoyllysine + Thiamin diphosphate (R03316, EC 1.2.4.2). Catalysed by multifunctional 2-oxoglutarate metabolism enzyme: kgd. Alternatively: 2-Oxoglutarate + Enzyme N6-(lipoyl)lysine <=> [Dihydrolipoyllysine-residue succinyltransferase] S-succinyldihydrolipoyllysine + CO2 (R01700, EC 1.2.4.2). Catalysed by multifunctional 2-oxoglutarate metabolism enzyme: kgd.
5) [Dihydrolipoyllysine-residue succinyltransferase] S-succinyldihydrolipoyllysine => Succinyl-CoA + Enzyme N6-(dihydrolipoyl)lysine. Succinyl-CoA + Enzyme N6-(dihydrolipoyl)lysine <=> CoA + [Dihydrolipoyllysine-residue succinyltransferase] S-succinyldihydrolipoyllysine (R02570, EC 2.3.1.61). Catalysed by multifunctional 2-oxoglutarate metabolism enzyme: kgd.
6) Enzyme N6-(dihydrolipoyl)lysine <=> Enzyme N6-(lipoyl)lysine. Enzyme N6-(dihydrolipoyl)lysine + NAD+ <=> Enzyme N6-(lipoyl)lysine + NADH + H+ (R07618, EC 1.8.1.4). Catalysed by dihydrolipoyl dehydrogenase: lpd (HKBS1_0480).
Alternative to steps 4-5: 2-Oxoglutarate <=> Succinyl-CoA. 2 Reduced ferredoxin + Succinyl-CoA + CO2 + 2 H+ <=> 2 Oxidized ferredoxin + 2-Oxoglutarate + CoA (R01197, EC 1.2.7.11, 1.2.7.3). Catalysed by 2-oxoglutarate/2-oxoacid ferredoxin oxidoreductase subunit alpha: HKBS1_2600; 2-oxoglutarate/2-oxoacid ferredoxin oxidoreductase subunit beta: HKBS1_2599.
7) Succinyl-CoA <=> Succinate. ATP + Succinate + CoA <=> ADP + Orthophosphate + Succinyl-CoA (R00405, EC 6.2.1.5). Catalysed by succinyl-CoA synthetase alpha subunit: sucD (HKBS1_1002); succinyl-CoA synthetase beta subunit: sucC (HKBS1_1001).
8) Succinate <=> Fumarate. Quinone + Succinate <=> Hydroquinone + Fumarate (R02164, EC 1.3.5.1). Catalysed by succinate dehydrogenase flavoprotein subunit: HKBS1_0265, sdhA (HKBS1_3508); succinate dehydrogenase iron-sulfur subunit: HKBS1_0264, sdhB (HKBS1_3509); succinate dehydrogenase cytochrome b subunit: sdhC (HKBS1_3506); succinate dehydrogenase membrane anchor subunit: sdhD (HKBS1_3507); succinate dehydrogenase flavoprotein subunit: frdA (HKBS1_1659); succinate dehydrogenase iron-sulfur subunit: frdB (HKBS1_1660); succinate dehydrogenase subunit C: frdC (HKBS1_1661); succinate dehydrogenase subunit D: frdD (HKBS1_1662).
9) Fumarate <=> (S)-Malate. (S)-Malate <=> Fumarate + H2O (R01082, EC 4.2.1.2). Catalysed by fumarate hydratase, class II: fumC (HKBS1_1165).
10) (S)-Malate <=> Oxaloacetate. (S)-Malate + NAD+ <=> Oxaloacetate + NADH + H+ (R00342, EC 1.1.1.37). Catalysed by malate dehydrogenase: mdh (HKBS1_1322). Alternatively: (S)-Malate + Quinone <=> Oxaloacetate + Hydroquinone (R00361, EC 1.1.5.4). Catalysed by malate dehydrogenase (quinone): mqo (HKBS1_3002).

De novo purine biosynthesis, PRPP + glutamine => IMP (module M00048, complete in this genome):
1) 5-Phospho-alpha-D-ribose 1-diphosphate + L-Glutamine <=> 5-Phosphoribosylamine. 5-Phosphoribosylamine + Diphosphate + L-Glutamate <=> L-Glutamine + 5-Phospho-alpha-D-ribose 1-diphosphate + H2O (R01072, EC 2.4.2.14). Catalysed by amidophosphoribosyltransferase: purF (HKBS1_0849).
2) 5-Phosphoribosylamine <=> 5'-Phosphoribosylglycinamide. ATP + 5-Phosphoribosylamine + Glycine <=> ADP + Orthophosphate + 5'-Phosphoribosylglycinamide (R04144, EC 6.3.4.13). Catalysed by phosphoribosylamine---glycine ligase: purD (HKBS1_0811).
3) 5'-Phosphoribosylglycinamide <=> 5'-Phosphoribosyl-N-formylglycinamide. 10-Formyltetrahydrofolate + 5'-Phosphoribosylglycinamide <=> Tetrahydrofolate + 5'-Phosphoribosyl-N-formylglycinamide (R04325, EC 2.1.2.2). Catalysed by phosphoribosylglycinamide formyltransferase 1: purN (HKBS1_1006). Alternatively: Formate + ATP + 5'-Phosphoribosylglycinamide <=> ADP + Orthophosphate + 5'-Phosphoribosyl-N-formylglycinamide (R06974, EC 6.3.1.21). Catalysed by phosphoribosylglycinamide formyltransferase 2: purT (HKBS1_0404).
4) 5'-Phosphoribosyl-N-formylglycinamide <=> 2-(Formamido)-N1-(5'-phosphoribosyl)acetamidine. ATP + 5'-Phosphoribosyl-N-formylglycinamide + L-Glutamine + H2O <=> ADP + Orthophosphate + 2-(Formamido)-N1-(5'-phosphoribosyl)acetamidine + L-Glutamate (R04463, EC 6.3.5.3). Catalysed by phosphoribosylformylglycinamidine synthase subunit PurS: HKBS1_0828; phosphoribosylformylglycinamidine synthase subunit PurQ / glutaminase: purG (HKBS1_0829); phosphoribosylformylglycinamidine synthase subunit PurL: purL (HKBS1_0844).
5) 2-(Formamido)-N1-(5'-phosphoribosyl)acetamidine <=> Aminoimidazole ribotide. ATP + 2-(Formamido)-N1-(5'-phosphoribosyl)acetamidine <=> ADP + Orthophosphate + Aminoimidazole ribotide (R04208, EC 6.3.3.1). Catalysed by phosphoribosylformylglycinamidine cyclo-ligase: purM (HKBS1_0850).
